AGORA2 Streptococcus mutans TCI 153: Inositol phosphate metabolism
Organism: Streptococcus mutans TCI 153
6 reactions and 6 genes.

1. ATP:1D-Myo-Inositol-1, 3, 4, 6-Tetrakisphosphate 5-Phosphotransferase, EC 2.7.1.140
   ATP + myo-inositol 1,3,4,6-tetrakisphosphate(8-) → ADP + proton + myo-inositol 1,3,4,5,6-pentakisphosphate(10-)  (cytosol)
   Genes: K7M_RS0106750 or K7M_RS0100545 or WP_002278302.1

2. myo-Inositol-hexakisphosphate 6-phosphohydrolase
   Water + myo-inositol hexakisphosphate(12-) ⇌ myo-inositol 1,3,4,5,6-pentakisphosphate(10-) + hydrogenphosphate  (cytosol)
   Genes: K7M_RS0105765

3. Myo-Inositol 1-Phosphatase, EC 3.1.3.25
   Water + 1D-myo-inositol 1-phosphate(2-) → myo-inositol + hydrogenphosphate  (cytosol)
   Genes: K7M_RS0105165

4. Myo-Inositol 3-Phosphatase, EC 3.1.3.25
   Water + 1D-myo-inositol 3-phosphate(2-) → myo-inositol + hydrogenphosphate  (cytosol)
   Genes: K7M_RS0105165

5. Myo-Inositol 4-Phosphatase, EC 3.1.3.25
   Water + 1D-myo-inositol 4-phosphate(2-) → myo-inositol + hydrogenphosphate  (cytosol)
   Genes: K7M_RS0105165

6. ATP:1-phosphatidyl-1D-myo-inositol-4-phosphate 5-phosphotransferase
   ATP + 1-phosphatidyl-1D-myo-inositol 4-phosphate(3-) ⇌ ADP + proton + phosphatidylinositol 4,5-bisphosphate  (cytosol)
   Genes: WP_002266035.1

Genes: K7M_RS0106750, K7M_RS0100545, WP_002278302.1, K7M_RS0105165, K7M_RS0105765, WP_002266035.1